Cyanoamino acid metabolism in Brachyspira hyodysenteriae (strain ATCC 49526 / WA1)
Subsystem of Path2Models BMID000000140312, a genome-scale metabolic model of Brachyspira hyodysenteriae (strain ATCC 49526 / WA1). It holds 8 reactions and 5 genes.
The model assigns no subsystems; reactions are grouped by the KEGG pathway of their KEGG reaction, so a group may be only a fragment of its pathway. Arrows are two-way because the pipeline did not curate directions.

1. 5,10-Methylenetetrahydrofolate:glycine hydroxymethyltransferase (MNXR2619_i), EC 2.1.2.1
   (6R)-5,10-methylenetetrahydrofolate + H2O + glycine <-> L-serine + (6S)-5,6,7,8-tetrahydrofolate  (intracellular)
   Genes: BHWA1_02380 or MetaCyc_GJI7_2366_MONOMER

2. (5-Glutamyl)-peptide:amino-acid 5-glutamyltransferase (MNXR41383_i), EC 2.3.2.2
   H2O + gamma-Glutamyl-beta-cyanoalanine <-> H(+) + 3-cyano-L-alaninate + L-glutamate  (intracellular)
   Genes: BHWA1_00759

3. gamma-Glutamyl-beta-aminopropiononitrile amidohydrolase (MNXR59575_i), EC 2.3.2.2
   H2O + gamma-glutamyl-beta-aminopropiononitrile <-> β-aminopropionitrile + L-glutamate  (intracellular)
   Genes: BHWA1_00759

4. RXN-5341.c (MNXR22682_i), EC 3.2.1.21
   H2O + linamarin <-> beta-D-glucose + 2-hydroxy-2-methylpropanenitrile  (intracellular)
   Genes: BHWA1_00085 or MetaCyc_GJI7_1070_MONOMER

5. RXN-9674.c (MNXR23958_i), EC 3.2.1.21
   beta-D-glucose + (2R)-2-hydroxy-2-methylbutanenitrile <-> lotaustralin + H2O  (intracellular)
   Genes: BHWA1_00085 or MetaCyc_GJI7_1070_MONOMER

6. RXN-9588.c (MNXR12066_i), EC 3.2.1.-, 3.2.1.21
   H2O + dhurrin <-> beta-D-glucose + (S)-4-hydroxymandelonitrile  (intracellular)
   Genes: BHWA1_00085

7. amygdalin beta-glucosidase (MNXR8496_i), EC 3.2.1.117, 3.2.1.21
   H2O + (R)-amygdalin <-> (R)-prunasin + D-glucopyranose  (intracellular)
   Genes: BHWA1_00085

8. (R)-Prunasin beta-D-glucohydrolase (MNXR8497_i), EC 3.2.1.118, 3.2.1.21
   H2O + (R)-prunasin <-> mandelonitrile + D-glucopyranose  (intracellular)
   Genes: BHWA1_00085

Genes: BHWA1_02380, MetaCyc_GJI7_2366_MONOMER, BHWA1_00759, BHWA1_00085, MetaCyc_GJI7_1070_MONOMER